One subsystem of AGORA2 Salmonella enterica subsp enterica serovar Muenchen str 08 1125, a genome-scale metabolic model of Salmonella enterica subsp enterica serovar Muenchen str 08 1125, version 2.01: 201 reactions and 65 genes (part 1 of 2).

- 1-Alkenyl-2-acylglycerol + CDPcholine ⇌ Choline plasmalogen + CMP + H+ in the cytosol. CDPcholine:1-alkenyl-2-acylglycerol cholinephosphotransferase, encoded by WP_000039997.1.
- 1-alkyl-sn-glycerol 3-phosphate(1-) + Acetyl-CoA + H+ ⇌ 2-Acetyl-1-alkyl-sn-glycero-3-phosphate + CoA in the cytosol. Acetyl-CoA:1-alkyl-sn-glycero-3-phosphate 2-O-acetyltransferase, encoded by WP_024153722.1 or L098_RS15190.
- 14-methyl-hexa-decanoyl-ACP + CoA ⇌ acyl carrier protein + fa12coa,Anteiso-C17:0 CoA Anteisoheptadecanoyl-CoA in the cytosol. 14-methyl-hexa-decanoyl-ACP[acyl-carrier-protein] transferase (EC 2.3.1.180), encoded by L098_RS15775.
- 2-methylbutanoyl-CoA(4-) + acyl carrier protein ⇌ 2-methylbutanoyl-ACP,2-methylbutyryl-ACP + CoA in the cytosol. 2-methylbutanoyl-CoA[acyl-carrier-protein] transferase (EC 2.3.1.180), encoded by L098_RS15775.
- 12-methyl-tetra-decanoyl-ACP + CoA ⇌ acyl carrier protein + fa4coa,Anteiso-C15:0 CoA Anteisopentadecanoyl-CoA in the cytosol. 12-methyl-tetra-decanoyl-ACP[acyl-carrier-protein] transferase (EC 2.3.1.180), encoded by L098_RS15775.
- acyl carrier protein + isobutyryl-CoA(4-) ⇌ 2-methylpropionyl-ACP,isobutyryl-ACP + CoA in the cytosol. 2-methylpropionyl-CoA[acyl-carrier-protein] transferase (EC 2.3.1.180), encoded by L098_RS15775.
- 14-methyl-pentadecanoyl-ACP + CoA ⇌ acyl carrier protein + fa6coa,Iso-C16:0 CoA Isohexadecanoyl-CoA in the cytosol. 14-methyl-pentadecanoyl-ACP[acyl-carrier-protein] transferase (EC 2.3.1.180), encoded by L098_RS15775.
- 15-methyl-hexa-decanoyl-ACP + CoA ⇌ acyl carrier protein + fa11coa, Iso-C17:0 CoA Isoheptadecanoyl-CoA in the cytosol. 15-methyl-hexa-decanoyl-ACP[acyl-carrier-protein] transferase (EC 2.3.1.180), encoded by L098_RS15775.
- 13-methyl-tetra-decanoyl-ACP + CoA ⇌ acyl carrier protein + fa3coa,Iso-C15:0 CoA Isopentadecanoyl-CoA in the cytosol. 13-methyl-tetra-decanoyl-ACP[acyl-carrier-protein] transferase (EC 2.3.1.180), encoded by L098_RS15775.
- 12-methyl-tridecanoyl-ACP + CoA ⇌ acyl carrier protein + fa1coa,Iso-C14:0 CoA Isotetradecanoyl-CoA in the cytosol. 12-methyl-tridecanoyl-ACP[acyl-carrier-protein] transferase (EC 2.3.1.180), encoded by L098_RS15775.
- acyl carrier protein + Isovaleryl-CoA ⇌ 3-methylbutanoyl-ACP,isovaleryl-ACP + CoA in the cytosol. 3-methylbutanoyl-CoA[acyl-carrier-protein] transferase (EC 2.3.1.180), encoded by L098_RS15775.
- CoA + Palmitoyl-ACP (n-C16:0ACP) ⇌ acyl carrier protein + Palmitoyl-CoA (n-C16:0CoA) in the cytosol. hexadecanoyl-ACP[acyl-carrier-protein] transferase (EC 2.3.1.180), encoded by L098_RS15775.
- CoA + Octadecanoyl-ACP (n-C18:0ACP) ⇌ acyl carrier protein + Stearoyl-CoA (n-C18:0CoA) in the cytosol. stearyl-ACP[acyl-carrier-protein] transferase (EC 2.3.1.180), encoded by L098_RS15775.
- CoA + Myristoyl-ACP (n-C14:0ACP) ⇌ acyl carrier protein + Tetradecanoyl-CoA (n-C14:0CoA) in the cytosol. tetradecanoyl-ACP[acyl-carrier-protein] transferase (EC 2.3.1.180), encoded by L098_RS15775.
- 1-tetradecanoyl-sn-glycerol 3-phosphate + Tetradecanoyl-CoA (n-C14:0CoA) → CoA + 1,2-ditetradecanoyl-sn-glycerol 3-phosphate in the cytosol. myristoyl-1-acylglycerol-3-phosphate O-acyltransferase (EC 2.3.1.51), encoded by L098_RS24630 or WP_000965730.1.
- CTP + H+ + 1,2-ditetradecanoyl-sn-glycerol 3-phosphate → CDP-1,2-ditetradecanoylglycerol + Diphosphate in the cytosol. CDP-diacylglycerol synthetase (n-C14:0) (EC 2.7.7.41), encoded by L098_RS22595 or WP_000922422.1.
- CDP-1,2-ditetradecanoylglycerol + H2O → CMP + 2 H+ + 1,2-ditetradecanoyl-sn-glycerol 3-phosphate in the cytosol. CDP-Diacylglycerol pyrophostatase (n-C14:0) (EC 3.6.1.26), encoded by L098_RS00765 or WP_000750756.1.
- CDP-1,2-ditetradecanoylglycerol + Glycerol 3-phosphate → CMP + H+ + Phosphatidylglycerophosphate (ditetradecanoyl, n-C14:0) in the cytosol. Phosphatidylglycerol synthase (n-C14:0) (EC 2.7.8.5), encoded by L098_RS20760 or WP_001160192.1.
- H2O + Phosphatidylglycerophosphate (ditetradecanoyl, n-C14:0) → Phosphatidylglycerol (ditetradecanoyl, n-C14:0) + phosphate in the cytosol. phosphatidylglycerol phosphate phosphatase (n-C14:0) (EC 3.1.3.27), encoded by (L098_RS07370 or WP_000154063.1) or (L098_RS13060 or WP_000948636.1).
- 2 Phosphatidylglycerol (ditetradecanoyl, n-C14:0) ⇌ cardiolipin (tetratetradecanoyl, n-C14:0) + Glycerol in the cytosol. myristoyl-cardiolipin synthase (EC 2.7.8.-), encoded by L098_RS12915 or L098_RS08410.
- 2 Phosphatidylglycerol (dihexadecanoyl, n-C16:0) ⇌ cardiolipin (tetrahexadecanoyl, n-C16:0) + Glycerol in the cytosol. palmitoyl-cardiolipin synthase (EC 2.7.8.-), encoded by L098_RS08410 or L098_RS12915.
- 2 Phosphatidylglycerol (dioctadecanoyl, n-C18:0) ⇌ cardiolipin (tetraoctadecanoyl, n-C18:0) + Glycerol in the cytosol. stearoyl-cardiolipin synthase (EC 2.7.8.-), encoded by L098_RS08410 or L098_RS12915.
- 2 Phosphatidylglycerol (12-methyl-tetradecanoyl, anteiso-C15) ⇌ cardiolipin (12-methyl-tetradecanoyl, anteiso-C15) + Glycerol in the cytosol. anteisopentadecanoyl-cardiolipin synthase (EC 2.7.8.-), encoded by L098_RS12915 or L098_RS08410.
- 2 Phosphatidylglycerol (14-methyl-hexadecanoyl, anteiso-C17) ⇌ cardiolipin (14-methyl-hexadecanoyl, anteiso-C17) + Glycerol in the cytosol. anteisoheptadecanoyl-cardiolipin synthase (EC 2.7.8.-), encoded by L098_RS12915 or L098_RS08410.
- 2 Phosphatidylglycerol (12-methyltridecanoyl, iso-C14) ⇌ cardiolipin (12-methyl-tridecanoyl, iso-C14) + Glycerol in the cytosol. isotetradecanoyl-cardiolipin synthase (EC 2.7.8.-), encoded by L098_RS12915 or L098_RS08410.
- 2 Phosphatidylglycerol (13-methyltetradecanoyl, iso-C15) ⇌ cardiolipin (13-methyl-tetradecanoyl, iso-C15) + Glycerol in the cytosol. isopentadecanoyl-cardiolipin synthase (EC 2.7.8.-), encoded by L098_RS08410 or L098_RS12915.
- 2 Phosphatidylglycerol (14-methylpentadecanoyl, iso-C16) ⇌ cardiolipin (14-methyl-pentadecanoyl, iso-C16) + Glycerol in the cytosol. isohexadecanoyl-cardiolipin synthase (EC 2.7.8.-), encoded by L098_RS12915 or L098_RS08410.
- 2 Phosphatidylglycerol (15-methyl-hexadecanoyl, iso-C17) ⇌ cardiolipin (15-methyl-hexadecanoyl, iso-C17) + Glycerol in the cytosol. isoheptadecanoyl-cardiolipin synthase (EC 2.7.8.-), encoded by L098_RS12915 or L098_RS08410.
- Glycerol + NAD+ → glycerone + H+ + NADH in the cytosol. Glycerol dehydrogenase (EC 1.1.1.6), encoded by (WP_000258840.1 or L098_RS18900 or L098_RS00985 or L098_RS06655 or WP_021294462.1) or (WP_000258840.1 or L098_RS18900 or WP_021294462.1 or L098_RS00985 or L098_RS06655).
- ATP + Glycerol → ADP + Glycerol 3-phosphate + H+ in the cytosol. Glycerol Kinase (EC 2.7.1.30), encoded by L098_RS00870 or WP_000136809.1.
- Dodecanoyl-ACP (n-C12:0ACP) + Glycerol 3-phosphate → 1-acyl-sn-glycerol 3-phosphate(2-) + acyl carrier protein in the cytosol. glycerol-3-phosphate acyltransferase (C12:0) (EC 2.3.1.15), encoded by (L098_RS00285 or WP_001272784.1) or (L098_RS24460 and L098_RS15785).
- 1-acyl-sn-glycerol 3-phosphate(2-) + Dodecanoyl-ACP (n-C12:0ACP) → acyl carrier protein + 1,2-didodecanoyl-sn-glycerol 3-phosphate in the cytosol. 1-tetradecanoyl-sn-glycerol 3-phosphate O-acyltransferase (n-C12:0) (EC 2.3.1.51), encoded by L098_RS24630 or WP_000965730.1.
- CTP + H+ + 1,2-didodecanoyl-sn-glycerol 3-phosphate → CDP-1,2-didodecanoylglycerol + Diphosphate in the cytosol. CDP-diacylglycerol synthetase (n-C12:0) (EC 2.7.7.41), encoded by L098_RS22595 or WP_000922422.1.
- CDP-1,2-didodecanoylglycerol + H2O → CMP + 2 H+ + 1,2-didodecanoyl-sn-glycerol 3-phosphate in the cytosol. CDP-Diacylglycerol pyrophostatase (n-C12:0) (EC 3.6.1.26), encoded by L098_RS00765 or WP_000750756.1.
- CDP-1,2-didodecanoylglycerol + Glycerol 3-phosphate → CMP + H+ + Phosphatidylglycerophosphate (didodecanoyl, n-C12:0) in the cytosol. Phosphatidylglycerol synthase (n-C12:0) (EC 2.7.8.5), encoded by L098_RS20760 or WP_001160192.1.
- H2O + Phosphatidylglycerophosphate (didodecanoyl, n-C12:0) → Phosphatidylglycerol (didodecanoyl, n-C12:0) + phosphate in the cytosol. phosphatidylglycerol phosphate phosphatase (n-C14:0) (EC 3.1.3.27), encoded by (L098_RS07370 or WP_000154063.1) or (WP_000948636.1 or L098_RS13060).
- CDP-1,2-didodecanoylglycerol + L-serine → CMP + H+ + phosphatidylserine (didodecanoyl, n-C12:0) in the cytosol. Phosphatidylserine syntase (n-C12:0) (EC 2.7.8.8), encoded by L098_RS05615.
- H+ + phosphatidylserine (didodecanoyl, n-C12:0) → CO2 + phosphatidylethanolamine (didodecanoyl, n-C12:0) in the cytosol. Phosphatidylserine decarboxylase (n-C12:0) (EC 4.1.1.65), encoded by L098_RS10470 or WP_021294395.1.
- 1-acyl-sn-glycerol 3-phosphate(2-) + H2O → laurate + Glycerol 3-phosphate + H+ in the cytosol. Lysophospholipase L1 (2-acylglycerophosphotidate, n-C12:0) (EC 3.1.1.5), encoded by WP_000487685.1 or L098_RS04905.
- Glycerol 3-phosphate + Myristoyl-ACP (n-C14:0ACP) → 1-tetradecanoyl-sn-glycerol 3-phosphate + acyl carrier protein in the cytosol. glycerol-3-phosphate acyltransferase (C14:0) (EC 2.3.1.15), encoded by (L098_RS00285 or WP_001272784.1) or (L098_RS24460 and L098_RS15785).
- 1-tetradecanoyl-sn-glycerol 3-phosphate + Myristoyl-ACP (n-C14:0ACP) → acyl carrier protein + 1,2-ditetradecanoyl-sn-glycerol 3-phosphate in the cytosol. 1-tetradecanoyl-sn-glycerol 3-phosphate O-acyltransferase (n-C14:0) (EC 2.3.1.51), encoded by WP_000965730.1 or L098_RS24630.
- 1-tetradecanoyl-sn-glycerol 3-phosphate + H2O → Glycerol 3-phosphate + H+ + tetradecanoate (n-C14:0) in the cytosol. Lysophospholipase L1 (2-acylglycerophosphotidate, n-C14:0) (EC 3.1.1.5), encoded by WP_000487685.1 or L098_RS04905.
- Glycerol 3-phosphate + cis-tetradec-7-enoyl-[acyl-carrier protein] (n-C14:1) → 1-tetradec-7-enoyl-sn-glycerol 3-phosphate + acyl carrier protein in the cytosol. glycerol-3-phosphate acyltransferase (C14:1) (EC 2.3.1.15), encoded by (WP_001272784.1 or L098_RS00285) or (L098_RS15785 and L098_RS24460).
- 1-tetradec-7-enoyl-sn-glycerol 3-phosphate + cis-tetradec-7-enoyl-[acyl-carrier protein] (n-C14:1) → acyl carrier protein + 1,2-ditetradec-7-enoyl-sn-glycerol 3-phosphate in the cytosol. 1-tetradec-7-enoyl-sn-glycerol 3-phosphate O-acyltransferase (n-C14:1) (EC 2.3.1.51), encoded by L098_RS24630 or WP_000965730.1.
- CTP + H+ + 1,2-ditetradec-7-enoyl-sn-glycerol 3-phosphate → CDP-1,2-ditetradec-7-enoylglycerol + Diphosphate in the cytosol. CDP-diacylglycerol synthetase (n-C14:1) (EC 2.7.7.41), encoded by L098_RS22595 or WP_000922422.1.
- CDP-1,2-ditetradec-7-enoylglycerol + H2O → CMP + 2 H+ + 1,2-ditetradec-7-enoyl-sn-glycerol 3-phosphate in the cytosol. CDP-Diacylglycerol pyrophostatase (n-C14:1) (EC 3.6.1.26), encoded by L098_RS00765 or WP_000750756.1.
- CDP-1,2-ditetradec-7-enoylglycerol + Glycerol 3-phosphate → CMP + H+ + Phosphatidylglycerophosphate (ditetradec-7-enoyl, n-C14:1) in the cytosol. Phosphatidylglycerol synthase (n-C14:1) (EC 2.7.8.5), encoded by WP_001160192.1 or L098_RS20760.
- H2O + Phosphatidylglycerophosphate (ditetradec-7-enoyl, n-C14:1) → Phosphatidylglycerol (ditetradec-7-enoyl, n-C14:1) + phosphate in the cytosol. phosphatidylglycerol phosphate phosphatase (n-C14:1) (EC 3.1.3.27), encoded by (WP_000154063.1 or L098_RS07370) or (WP_000948636.1 or L098_RS13060).
- CDP-1,2-ditetradec-7-enoylglycerol + L-serine → CMP + H+ + phosphatidylserine (ditetradec-7-enoyl, n-C14:1) in the cytosol. Phosphatidylserine syntase (n-C14:1) (EC 2.7.8.8), encoded by L098_RS05615.
- H+ + phosphatidylserine (ditetradec-7-enoyl, n-C14:1) → CO2 + phosphatidylethanolamine (ditetradec-7-enoyl, n-C14:1) in the cytosol. Phosphatidylserine decarboxylase (n-C14:1) (EC 4.1.1.65), encoded by WP_021294395.1 or L098_RS10470.
- 1-tetradec-7-enoyl-sn-glycerol 3-phosphate + H2O → Glycerol 3-phosphate + H+ + tetradecenoate (n-C14:1) in the cytosol. Lysophospholipase L1 (2-acylglycerophosphotidate, n-C14:1) (EC 3.1.1.5), encoded by WP_000487685.1 or L098_RS04905.
- Glycerol 3-phosphate + Palmitoyl-ACP (n-C16:0ACP) → 1-hexadecanoyl-sn-glycerol 3-phosphate + acyl carrier protein in the cytosol. glycerol-3-phosphate acyltransferase (C16:0) (EC 2.3.1.15), encoded by (L098_RS00285 or WP_001272784.1) or (L098_RS15785 and L098_RS24460).
- 1-hexadecanoyl-sn-glycerol 3-phosphate + Palmitoyl-CoA (n-C16:0CoA) → CoA + 1,2-dihexadecanoyl-sn-glycerol 3-phosphate in the cytosol. palmitoyl-1-acylglycerol-3-phosphate O-acyltransferase (EC 2.3.1.51), encoded by L098_RS24630 or WP_000965730.1.
- CTP + H+ + 1,2-dihexadecanoyl-sn-glycerol 3-phosphate → CDP-1,2-dihexadecanoylglycerol + Diphosphate in the cytosol. CDP-diacylglycerol synthetase (n-C16:0) (EC 2.7.7.41), encoded by WP_000922422.1 or L098_RS22595.
- CDP-1,2-dihexadecanoylglycerol + H2O → CMP + 2 H+ + 1,2-dihexadecanoyl-sn-glycerol 3-phosphate in the cytosol. CDP-Diacylglycerol pyrophostatase (n-C16:0) (EC 3.6.1.26), encoded by L098_RS00765 or WP_000750756.1.
- CDP-1,2-dihexadecanoylglycerol + Glycerol 3-phosphate → CMP + H+ + Phosphatidylglycerophosphate (dihexadecanoyl, n-C16:0) in the cytosol. Phosphatidylglycerol synthase (n-C16:0) (EC 2.7.8.5), encoded by WP_001160192.1 or L098_RS20760.
- H2O + Phosphatidylglycerophosphate (dihexadecanoyl, n-C16:0) → Phosphatidylglycerol (dihexadecanoyl, n-C16:0) + phosphate in the cytosol. phosphatidylglycerol phosphate phosphatase (n-C16:0) (EC 3.1.3.27), encoded by (L098_RS07370 or WP_000154063.1) or (L098_RS13060 or WP_000948636.1).
- CDP-1,2-dihexadecanoylglycerol + L-serine → CMP + H+ + phosphatidylserine (dihexadecanoyl, n-C16:0) in the cytosol. Phosphatidylserine syntase (n-C16:0) (EC 2.7.8.8), encoded by L098_RS05615.
- H+ + phosphatidylserine (dihexadecanoyl, n-C16:0) → CO2 + phosphatidylethanolamine (dihexadecanoyl, n-C16:0) in the cytosol. Phosphatidylserine decarboxylase (n-C16:0) (EC 4.1.1.65), encoded by L098_RS10470 or WP_021294395.1.
- 1-hexadecanoyl-sn-glycerol 3-phosphate + Palmitoyl-ACP (n-C16:0ACP) → acyl carrier protein + 1,2-dihexadecanoyl-sn-glycerol 3-phosphate in the cytosol. 1-hexadecanoyl-sn-glycerol 3-phosphate O-acyltransferase (n-C16:0) (EC 2.3.1.51), encoded by WP_000965730.1 or L098_RS24630.
- 1-hexadecanoyl-sn-glycerol 3-phosphate + H2O → Glycerol 3-phosphate + H+ + Hexadecanoate (n-C16:0) in the cytosol. Lysophospholipase L1 (2-acylglycerophosphotidate, n-C16:0) (EC 3.1.1.5), encoded by WP_000487685.1 or L098_RS04905.
- Glycerol 3-phosphate + cis-hexadec-9-enoyl-[acyl-carrier protein] (n-C16:1) → 1-hexadec-9-enoyl-sn-glycerol 3-phosphate + acyl carrier protein in the cytosol. glycerol-3-phosphate acyltransferase (C16:1) (EC 2.3.1.15), encoded by (WP_001272784.1 or L098_RS00285) or (L098_RS15785 and L098_RS24460).
- 1-hexadec-9-enoyl-sn-glycerol 3-phosphate + cis-hexadec-9-enoyl-[acyl-carrier protein] (n-C16:1) → acyl carrier protein + 1,2-dihexadec-9-enoyl-sn-glycerol 3-phosphate in the cytosol. 1-hexadec-7-enoyl-sn-glycerol 3-phosphate O-acyltransferase (n-C16:1) (EC 2.3.1.51), encoded by L098_RS24630 or WP_000965730.1.
- CTP + H+ + 1,2-dihexadec-9-enoyl-sn-glycerol 3-phosphate → CDP-1,2-dihexadec-9-enoylglycerol + Diphosphate in the cytosol. CDP-diacylglycerol synthetase (n-C16:1) (EC 2.7.7.41), encoded by WP_000922422.1 or L098_RS22595.
- CDP-1,2-dihexadec-9-enoylglycerol + H2O → CMP + 2 H+ + 1,2-dihexadec-9-enoyl-sn-glycerol 3-phosphate in the cytosol. CDP-Diacylglycerol pyrophostatase (n-C16:1) (EC 3.6.1.26), encoded by WP_000750756.1 or L098_RS00765.
- CDP-1,2-dihexadec-9-enoylglycerol + Glycerol 3-phosphate → CMP + H+ + Phosphatidylglycerophosphate (dihexadec-9-enoyl, n-C16:1) in the cytosol. Phosphatidylglycerol synthase (n-C16:1) (EC 2.7.8.5), encoded by L098_RS20760 or WP_001160192.1.
- H2O + Phosphatidylglycerophosphate (dihexadec-9-enoyl, n-C16:1) → Phosphatidylglycerol (dihexadec-9-enoyl, n-C16:1) + phosphate in the cytosol. phosphatidylglycerol phosphate phosphatase (n-C16:1) (EC 3.1.3.27), encoded by (L098_RS07370 or WP_000154063.1) or (WP_000948636.1 or L098_RS13060).
- CDP-1,2-dihexadec-9-enoylglycerol + L-serine → CMP + H+ + phosphatidylserine (dihexadec-9-enoyl, n-C16:1) in the cytosol. Phosphatidylserine syntase (n-C16:1) (EC 2.7.8.8), encoded by L098_RS05615.
- H+ + phosphatidylserine (dihexadec-9-enoyl, n-C16:1) → CO2 + phosphatidylethanolamine (dihexadec-9enoyl, n-C16:1) in the cytosol. Phosphatidylserine decarboxylase (n-C16:1) (EC 4.1.1.65), encoded by L098_RS10470 or WP_021294395.1.
- 1-hexadec-9-enoyl-sn-glycerol 3-phosphate + H2O → Glycerol 3-phosphate + H+ + Hexadecenoate (n-C16:1) in the cytosol. Lysophospholipase L1 (2-acylglycerophosphotidate, n-C16:1) (EC 3.1.1.5), encoded by WP_000487685.1 or L098_RS04905.
- Glycerol 3-phosphate + Octadecanoyl-ACP (n-C18:0ACP) → 1-octadecanoyl-sn-glycerol 3-phosphate + acyl carrier protein in the cytosol. glycerol-3-phosphate acyltransferase (C18:0) (EC 2.3.1.15), encoded by (L098_RS00285 or WP_001272784.1) or (L098_RS15785 and L098_RS24460).
- 1-octadecanoyl-sn-glycerol 3-phosphate + Stearoyl-CoA (n-C18:0CoA) → CoA + 1,2-dioctadecanoyl-sn-glycerol 3-phosphate in the cytosol. stearoyl-1-acylglycerol-3-phosphate O-acyltransferase (EC 2.3.1.51), encoded by L098_RS24630 or WP_000965730.1.
- CTP + H+ + 1,2-dioctadecanoyl-sn-glycerol 3-phosphate → CDP-1,2-dioctadecanoylglycerol + Diphosphate in the cytosol. CDP-diacylglycerol synthetase (n-C18:0) (EC 2.7.7.41), encoded by WP_000922422.1 or L098_RS22595.
- CDP-1,2-dioctadecanoylglycerol + H2O → CMP + 2 H+ + 1,2-dioctadecanoyl-sn-glycerol 3-phosphate in the cytosol. CDP-Diacylglycerol pyrophostatase (n-C18:0) (EC 3.6.1.26), encoded by L098_RS00765 or WP_000750756.1.
- CDP-1,2-dioctadecanoylglycerol + Glycerol 3-phosphate → CMP + H+ + Phosphatidylglycerophosphate (dioctadecanoyl, n-C18:0) in the cytosol. Phosphatidylglycerol synthase (n-C18:0) (EC 2.7.8.5), encoded by WP_001160192.1 or L098_RS20760.
- H2O + Phosphatidylglycerophosphate (dioctadecanoyl, n-C18:0) → Phosphatidylglycerol (dioctadecanoyl, n-C18:0) + phosphate in the cytosol. phosphatidylglycerol phosphate phosphatase (n-C18:0) (EC 3.1.3.27), encoded by (L098_RS07370 or WP_000154063.1) or (L098_RS13060 or WP_000948636.1).
- CDP-1,2-dioctadecanoylglycerol + L-serine → CMP + H+ + phosphatidylserine (dioctadecanoyl, n-C18:0) in the cytosol. Phosphatidylserine syntase (n-C18:0) (EC 2.7.8.8), encoded by L098_RS05615.
- H+ + phosphatidylserine (dioctadecanoyl, n-C18:0) → CO2 + phosphatidylethanolamine (dioctadecanoyl, n-C18:0) in the cytosol. Phosphatidylserine decarboxylase (n-C18:0) (EC 4.1.1.65), encoded by WP_021294395.1 or L098_RS10470.
- 1-octadecanoyl-sn-glycerol 3-phosphate + Octadecanoyl-ACP (n-C18:0ACP) → acyl carrier protein + 1,2-dioctadecanoyl-sn-glycerol 3-phosphate in the cytosol. 1-octadecanoyl-sn-glycerol 3-phosphate O-acyltransferase (n-C18:0) (EC 2.3.1.51), encoded by WP_000965730.1 or L098_RS24630.
- 1-octadecanoyl-sn-glycerol 3-phosphate + H2O → Glycerol 3-phosphate + H+ + octadecanoate (n-C18:0) in the cytosol. Lysophospholipase L1 (2-acylglycerophosphotidate, n-C18:0) (EC 3.1.1.5), encoded by L098_RS04905 or WP_000487685.1.
- Glycerol 3-phosphate + cis-octadec-11-enoyl-[acyl-carrier protein] (n-C18:1) → 1-octadec-11-enoyl-sn-glycerol 3-phosphate + acyl carrier protein in the cytosol. glycerol-3-phosphate acyltransferase (C18:1) (EC 2.3.1.15), encoded by (L098_RS00285 or WP_001272784.1) or (L098_RS15785 and L098_RS24460).
- 1-octadec-11-enoyl-sn-glycerol 3-phosphate + cis-octadec-11-enoyl-[acyl-carrier protein] (n-C18:1) → acyl carrier protein + 1,2-dioctadec-11-enoyl-sn-glycerol 3-phosphate in the cytosol. 1-octadec-7-enoyl-sn-glycerol 3-phosphate O-acyltransferase (n-C18:1) (EC 2.3.1.51), encoded by WP_000965730.1 or L098_RS24630.
- CTP + H+ + 1,2-dioctadec-11-enoyl-sn-glycerol 3-phosphate → CDP-1,2-dioctadec-11-enoylglycerol + Diphosphate in the cytosol. CDP-diacylglycerol synthetase (n-C18:1) (EC 2.7.7.41), encoded by WP_000922422.1 or L098_RS22595.
- CDP-1,2-dioctadec-11-enoylglycerol + H2O → CMP + 2 H+ + 1,2-dioctadec-11-enoyl-sn-glycerol 3-phosphate in the cytosol. CDP-Diacylglycerol pyrophostatase (n-C18:1) (EC 3.6.1.26), encoded by WP_000750756.1 or L098_RS00765.
- CDP-1,2-dioctadec-11-enoylglycerol + Glycerol 3-phosphate → CMP + H+ + Phosphatidylglycerophosphate (dioctadec-11-enoyl, n-C18:1) in the cytosol. Phosphatidylglycerol synthase (n-C18:1) (EC 2.7.8.5), encoded by L098_RS20760 or WP_001160192.1.
- H2O + Phosphatidylglycerophosphate (dioctadec-11-enoyl, n-C18:1) → Phosphatidylglycerol (dioctadec-11-enoyl, n-C18:1) + phosphate in the cytosol. phosphatidylglycerol phosphate phosphatase (n-C18:1) (EC 3.1.3.27), encoded by (WP_000154063.1 or L098_RS07370) or (L098_RS13060 or WP_000948636.1).
- CDP-1,2-dioctadec-11-enoylglycerol + L-serine → CMP + H+ + phosphatidylserine (dioctadec-11-enoyl, n-C18:1) in the cytosol. Phosphatidylserine syntase (n-C18:1) (EC 2.7.8.8), encoded by L098_RS05615.
- H+ + phosphatidylserine (dioctadec-11-enoyl, n-C18:1) → CO2 + phosphatidylethanolamine (dioctadec-11-enoyl, n-C18:1) in the cytosol. Phosphatidylserine decarboxylase (n-C18:1) (EC 4.1.1.65), encoded by WP_021294395.1 or L098_RS10470.
- 1-octadec-11-enoyl-sn-glycerol 3-phosphate + H2O → Glycerol 3-phosphate + H+ + octadecenoate (n-C18:1) in the cytosol. Lysophospholipase L1 (2-acylglycerophosphotidate, n-C18:1) (EC 3.1.1.5), encoded by L098_RS04905 or WP_000487685.1.
- fa4coa,Anteiso-C15:0 CoA Anteisopentadecanoyl-CoA + Glycerol 3-phosphate + H+ → 1-anteisopentadecanoyl-sn-glycerol 3-phosphate (12-methyl-tetradecanoyl, anteiso-C15) + CoA in the cytosol. anteisopentadecanoyl-glycerol-3-phosphate O-acyltransferase (EC 2.3.1.15), encoded by (WP_001272784.1 or L098_RS00285) or (L098_RS15785 and L098_RS24460).
- 1-anteisopentadecanoyl-sn-glycerol 3-phosphate (12-methyl-tetradecanoyl, anteiso-C15) + fa4coa,Anteiso-C15:0 CoA Anteisopentadecanoyl-CoA → CoA + H+ + 1,2-dianteisopentadecanoyl-sn-glycerol 3-phosphate (12-methyl-tetradecanoyl, anteiso-C15) in the cytosol. anteisopentadecanoyl-1-acylglycerol-3-phosphate O-acyltransferase (EC 2.3.1.51), encoded by WP_000965730.1 or L098_RS24630.
- CTP + H+ + 1,2-dianteisopentadecanoyl-sn-glycerol 3-phosphate (12-methyl-tetradecanoyl, anteiso-C15) → CDP-1,2-dianteisopentadecanoylglycerol (12-methyl-tetradecanoyl, anteiso-C15) + Diphosphate in the cytosol. anteisopentadecanoyl-phosphatidate cytidylyltransferase (EC 2.7.7.41), encoded by WP_000922422.1 or L098_RS22595.
- CDP-1,2-dianteisopentadecanoylglycerol (12-methyl-tetradecanoyl, anteiso-C15) + Glycerol 3-phosphate → CMP + H+ + Phosphatidylglycerophosphate (12-methyl-tetradecanoyl, anteiso-C15) in the cytosol. anteisopentadecanoyl-CDPdiacylglycerolsn-glycerol-3-phosphate 3-phosphatidyltransferase (EC 2.7.8.5), encoded by WP_001160192.1 or L098_RS20760.
- H2O + Phosphatidylglycerophosphate (12-methyl-tetradecanoyl, anteiso-C15) → Phosphatidylglycerol (12-methyl-tetradecanoyl, anteiso-C15) + phosphate in the cytosol. anteisopentadecanoyl-Phosphatidylglycerophosphate phosphohydrolase (EC 3.1.3.27), encoded by (WP_000154063.1 or L098_RS07370) or (L098_RS13060 or WP_000948636.1).
- CDP-1,2-dianteisopentadecanoylglycerol (12-methyl-tetradecanoyl, anteiso-C15) + L-serine → CMP + H+ + Phosphatidylserine (12-methyl-tetradecanoyl, anteiso-C15) in the cytosol. anteisopentadecanoyl-CDPdiacylglycerol-serine O-phosphatidyltransferase (EC 2.7.8.8), encoded by L098_RS05615.
- H+ + Phosphatidylserine (12-methyl-tetradecanoyl, anteiso-C15) → CO2 + Phosphatidylethanolamine (12-methyl-tetradecanoyl, anteiso-C15) in the cytosol. anteisopentadecanoyl-phosphatidylserine decarboxylase (EC 4.1.1.65), encoded by L098_RS10470 or WP_021294395.1.
- fa12coa,Anteiso-C17:0 CoA Anteisoheptadecanoyl-CoA + Glycerol 3-phosphate → 1-anteisoheptadecanoyl-sn-glycerol 3-phosphate (14-methyl-hexadecanoyl, anteiso-C17) + CoA in the cytosol. anteisoheptadecanoyl-glycerol-3-phosphate O-acyltransferase (EC 2.3.1.15), encoded by (L098_RS00285 or WP_001272784.1) or (L098_RS15785 and L098_RS24460).
- 1-anteisoheptadecanoyl-sn-glycerol 3-phosphate (14-methyl-hexadecanoyl, anteiso-C17) + fa12coa,Anteiso-C17:0 CoA Anteisoheptadecanoyl-CoA → CoA + 1,2-dianteisoheptadecanoyl-sn-glycerol 3-phosphate (14-methyl-hexadecanoyl, anteiso-C17) in the cytosol. anteisoheptadecanoyl-1-acylglycerol-3-phosphate O-acyltransferase (EC 2.3.1.51), encoded by L098_RS24630 or WP_000965730.1.
- CTP + H+ + 1,2-dianteisoheptadecanoyl-sn-glycerol 3-phosphate (14-methyl-hexadecanoyl, anteiso-C17) → CDP-1,2-dianteisoheptadecanoylglycerol (14-methyl-hexadecanoyl, anteiso-C17) + Diphosphate in the cytosol. anteisoheptadecanoyl-phosphatidate cytidylyltransferase (EC 2.7.7.41), encoded by L098_RS22595 or WP_000922422.1.
- CDP-1,2-dianteisoheptadecanoylglycerol (14-methyl-hexadecanoyl, anteiso-C17) + Glycerol 3-phosphate → CMP + H+ + Phosphatidylglycerophosphate (14-methyl-hexadecanoyl, anteiso-C17) in the cytosol. anteisoheptadecanoyl-CDPdiacylglycerolsn-glycerol-3-phosphate 3-phosphatidyltransferase (EC 2.7.8.5), encoded by L098_RS20760 or WP_001160192.1.
- H2O + Phosphatidylglycerophosphate (14-methyl-hexadecanoyl, anteiso-C17) → Phosphatidylglycerol (14-methyl-hexadecanoyl, anteiso-C17) + phosphate in the cytosol. anteisoheptadecanoyl-Phosphatidylglycerophosphate phosphohydrolase (EC 3.1.3.27), encoded by (WP_000154063.1 or L098_RS07370) or (WP_000948636.1 or L098_RS13060).
- CDP-1,2-dianteisoheptadecanoylglycerol (14-methyl-hexadecanoyl, anteiso-C17) + L-serine → CMP + H+ + Phosphatidylserine (14-methyl-hexadecanoyl, anteiso-C17) in the cytosol. anteisoheptadecanoyl-CDPdiacylglycerol-serine O-phosphatidyltransferase (EC 2.7.8.8), encoded by L098_RS05615.

Subsystem: Glycerophospholipid metabolism